One subsystem of AGORA2 Escherichia coli EPEC C342 62, a genome-scale metabolic model of Escherichia coli EPEC C342 62, version 2.01: 16 reactions and 19 genes.

reaction | equation | compartment | EC | gene rule | PMID
ATP phosphoribosyltransferase | ATP + 5-Phospho-alpha-D-ribose 1-diphosphate → Diphosphate + 1-(5-Phosphoribosyl)-ATP | cytosol | 2.4.2.17 | 766166.3.2563_1.peg | -
phosphoribosyl-ATP pyrophosphatase | Water + 1-(5-Phosphoribosyl)-ATP → proton + Diphosphate + 1-(5-Phosphoribosyl)-AMP | cytosol | 3.6.1.31 | 766166.3.2570_5_4.peg | -
phosphoribosyl-AMP cyclohydrolase | Water + 1-(5-Phosphoribosyl)-AMP → 1-(5-Phosphoribosyl)-5-[(5-phosphoribosylamino)methylideneamino]imidazole-4-carboxamide | cytosol | 3.5.4.19 | 766166.3.2570_5_4.peg | -
1-(5-phosphoribosyl)-5-[(5-phosphoribosylamino)methylideneamino)imidazole-4-carboxamide isomerase | 1-(5-Phosphoribosyl)-5-[(5-phosphoribosylamino)methylideneamino]imidazole-4-carboxamide ⇌ 5-[(5-phospho-1-deoxyribulos-1-ylamino)methylideneamino]-1-(5-phosphoribosyl)imidazole-4-carboxamide | cytosol | 5.3.1.16 | 766166.3.2568_6.peg | -
Imidazole-glycerol-3-phosphate synthase | L-glutamine + 5-[(5-phospho-1-deoxyribulos-1-ylamino)methylideneamino]-1-(5-phosphoribosyl)imidazole-4-carboxamide → 5-Amino-1-(5-Phospho-D-ribosyl)imidazole-4-carboxamide + D-erythro-1-(Imidazol-4-yl)glycerol 3-phosphate + L-glutamate + proton | cytosol | 2.4.2.- | 766166.3.2567_7.peg | -
imidazoleglycerol-phosphate dehydratase | D-erythro-1-(Imidazol-4-yl)glycerol 3-phosphate → Water + 3-(Imidazol-4-yl)-2-oxopropyl phosphate | cytosol | 4.2.1.19 | 766166.3.2566_11_8.peg | -
Histidinol-phosphate aminotransferase (EC 2.6.1.9) | 2-Oxoglutarate + L-Histidinol phosphate ⇌ L-glutamate + 3-(Imidazol-4-yl)-2-oxopropyl phosphate | cytosol | 2.6.1.9 | 766166.3.2565_9.peg | -
formimidoylglutamase | N-Formimidoyl-L-glutamate + Water + proton → Formamide + L-glutamate | cytosol | 3.5.3.8 | BE74_RS27175 or BE74_RS01575 | -
histidinol-phosphatase | Water + L-Histidinol phosphate → L-Histidinol + hydrogenphosphate | cytosol | 3.1.3.15 | 766166.3.2566_11_8.peg | -
histidinol dehydrogenase | Water + L-Histidinol + 2 Nicotinamide adenine dinucleotide → 3 proton + L-histidine + 2 Nicotinamide adenine dinucleotide - reduced | cytosol | 1.1.1.23 | 766166.3.2564_15.peg | -
Histidine Decarboxylase | proton + L-histidine → Carbon dioxide + Histamine | cytosol | 4.1.1.22, 4.1.1.28 | BE74_RS01850 or WP_001005579.1 | -
L-histidinol:NAD+ oxidoreductase | L-Histidinol + Nicotinamide adenine dinucleotide ⇌ proton + L-Histidinal + Nicotinamide adenine dinucleotide - reduced | cytosol | - | (BE74_RS12145 or WP_001342580.1) or (WP_001342580.1 or BE74_RS12145) | -
L-histidinal:NAD+ oxidoreductase | Water + L-Histidinal + Nicotinamide adenine dinucleotide → 2 proton + L-histidine + Nicotinamide adenine dinucleotide - reduced | cytosol | - | (BE74_RS12145 or WP_001342580.1) or (WP_001342580.1 or BE74_RS12145) | -
Imidazole Acetaldeyde Dehydrogenase | Water + imidazole-4-acetaldehyde + Nicotinamide adenine dinucleotide → 2 proton + imidazol-4-ylacetate + Nicotinamide adenine dinucleotide - reduced | cytosol | 1.2.1.3 | WP_000115948.1 or WP_001075711.1 or WP_000153502.1 or WP_000183978.1 | -
iad[c] amidohydrolase | Water + Indole-3-acetamide → indole-3-acetate + Ammonium | cytosol | 3.5.1.4 | BE74_RS21495 | -
N-Formyl-L-aspartate amidohydrolase | Water + N-Formyl-L-aspartate ⇌ L-aspartate + Formate | cytosol | - | BE74_RS13410 | -

Genes: 766166.3.2563_1.peg, BE74_RS27175, BE74_RS01575, BE74_RS01850, WP_001005579.1, 766166.3.2564_15.peg, BE74_RS12145, WP_001342580.1, 766166.3.2566_11_8.peg, 766166.3.2565_9.peg, 766166.3.2567_7.peg, WP_000115948.1, WP_001075711.1, WP_000153502.1, WP_000183978.1, BE74_RS21495, BE74_RS13410, 766166.3.2570_5_4.peg, 766166.3.2568_6.peg

Subsystem: Histidine metabolism